# De Novo Triacylglycerol Biosynthesis TG(18:2(9Z,12Z)/24:0/20:3(8Z,11Z,14Z)) (SMP0159564)

Organism: Bos taurus
Category: Metabolite Pathway / Metabolic
Propagated by homology from SMP0033296

## Summary
A triglyceride (TG, triacylglycerol, TAG, or triacylglyceride) is an ester derived from glycerol and three fatty acids. Triglycerides are the main constituents of body fat in humans and other animals, as well as vegetable fat. They are also present in the blood to enable the bidirectional transference of adipose fat and blood glucose from the liver, and are a major component of human skin oils. (Wikipedia) De novo biosynthesis of triglycerides is also known as the phosphatidic acid pathway, and it is mainly associated with the liver and adipose tissue. All membrane-localized enzymes are coloured dark green in the image. First, dihydroxyacetone phosphate (or glycerone phosphate) from glycolysis is used by the cytosolic enzyme glycerol-3-phosphate dehydrogenase [NAD(+)] to synthesize sn-glycerol 3-phosphate. Second, the mitochondrial outer membrane enzyme glycerol-3-phosphate acyltransferase esterifies an acyl-group to the sn-1 position of sn-glycerol 3-phosphate to form 1-acyl-sn-glycerol 3-phosphate (lysophosphatidic acid or LPA). The next three steps are localized to the endoplasmic reticulum membrane. The enzyme 1-acyl-sn-glycerol-3-phosphate acyltransferase converts LPA into phosphatidic acid (1,2-diacyl-sn-glycerol 3-phosphate) by esterifying an acyl-group to the sn-2 position of the glycerol backbone. Next, magnesium-dependent phosphatidate phosphatase catalyzes the conversion of phosphatidic acid into diacylglycerol. Last, the enzyme diacylglycerol O-acyltransferase synthesizes triacylglycerol from diacylglycerol and a fatty acyl-CoA.

## Reactions among these elements
1. Dihydroxyacetone phosphate + NADH => Glycerol 3-phosphate + NAD; enzyme: Glycerol-3-phosphate dehydrogenase [NAD(+)], cytoplasmic (GPD1)
2. Linoleoyl-CoA + Glycerol 3-phosphate => Coenzyme A + LysoPA(18:2(9Z,12Z)/0:0); enzyme: Glycerol-3-phosphate acyltransferase (GNPAT), glycerol-3-phosphate acyltransferase
3. LysoPA(18:2(9Z,12Z)/0:0) + Tetracosanoyl-CoA   => Coenzyme A + PA(18:2(9Z,12Z)/24:0); enzyme: 1-Acyl-sn-glycerol-3-phosphate acyltransferase (AGPAT1)
4. PA(18:2(9Z,12Z)/24:0) + Water => DG(18:2(9Z,12Z)/24:0/0:0) + Phosphate; enzyme: Phosphatidate phosphatase
5. DG(18:2(9Z,12Z)/24:0/0:0) + Dihomo-γ-Linolenoyl-CoA => TG(18:2(9Z,12Z)/24:0/20:3(8Z,11Z,14Z)) + Coenzyme A; enzyme: Diacylglycerol O-acyltransferase

## Proteins
Glycerol-3-phosphate dehydrogenase [NAD(+)], cytoplasmic (GPD1, Q5EA88)

## Metabolites
Coenzyme A; DG(18:2(9Z,12Z)/24:0/0:0); Dihomo-γ-Linolenoyl-CoA; Dihydroxyacetone phosphate; Glycerol 3-phosphate; Hydrogen Ion; Linoleoyl-CoA; LysoPA(18:2(9Z,12Z)/0:0); NAD; NADH; PA(18:2(9Z,12Z)/24:0); Phosphate; Tetracosanoyl-CoA  ; TG(18:2(9Z,12Z)/24:0/20:3(8Z,11Z,14Z)); Water

## References
PMID 16305752, PMID 16276094, PMID 11860120, PMID 19393038, PMID 11827942, PMID 12077321